One subsystem of . (ModelSEED/MicrobiomeNotebooks), a genome-scale metabolic model of Parabacteroides merdae ATCC 43184: 15 reactions and 14 genes.
The model file names no subsystems; reactions are grouped by the subsystem or pathway that their identifiers have in BiGG, VMH, KEGG or MetaCyc, so a group may be only a fragment of its pathway.

1. UDP-glucose:NAD+ 6-oxidoreductase, EC 1.1.1.22
   H2O + 2 NAD + UDP-glucose <-> 2 NADH + 3 H+ + UDPglucuronate  (cytosol)
   Genes: JJMMAK_06375 or JJMMAK_16000

2. 5-Dehydro-4-deoxy-D-glucuronate ketol-isomerase, EC 5.3.1.17
   5-Dehydro-4-deoxy-D-glucuronate <-> 2,5-Diketo-3-deoxy-D-gluconate  (cytosol)
   Genes: JJMMAK_12100

3. 2-Dehydro-3-deoxy-D-gluconate:NAD+ 5-oxidoreductase, EC 1.1.1.125, 1.1.1.127
   NAD + 2-keto-3-deoxygluconate <-> NADH + H+ + 2,5-Diketo-3-deoxy-D-gluconate  (cytosol)
   Genes: JJMMAK_12095

4. D-xylose aldose-ketose-isomerase, EC 5.3.1.5
   Xylose <-> D-Lyxulose  (cytosol)
   Genes: JJMMAK_08030

5. ATP:D-xylulose 5-phosphotransferase, EC 2.7.1.17
   ATP + D-Lyxulose -> ADP + H+ + D-Xylulose5-phosphate  (cytosol)
   Genes: JJMMAK_08035

6. D-Galacturonate aldose-ketose-isomerase, EC 5.3.1.12
   D-Galacturonate <-> D-Tagaturonate  (cytosol)
   Genes: JJMMAK_14040

7. D-Altronate:NAD+ 3-oxidoreductase, EC 1.1.1.58
   NAD + D-Altronate <-> NADH + H+ + D-Tagaturonate  (cytosol)
   Genes: JJMMAK_14325

8. D-Galacturonate aldose-ketose-isomerase, EC 5.3.1.12
   galacturonate <-> D-Tagaturonate  (cytosol)
   Genes: JJMMAK_14040

9. ATP:L-xylulose 1-phosphotransferase, EC 2.7.1.5
   ATP + L-Lyxulose -> ADP + H+ + L-Xylulose 1-phosphate  (cytosol)
   Genes: JJMMAK_06125

10. D-altronate hydro-lyase (2-dehydro-3-deoxy-D-gluconate-forming), EC 4.2.1.7
   D-Altronate -> H2O + 2-keto-3-deoxygluconate  (cytosol)
   Genes: JJMMAK_14330

11. D-Mannonate:NAD+ 5-oxidoreductase, EC 1.1.1.57
   NAD + D-Mannonate <-> NADH + H+ + D-Fructuronate  (cytosol)
   Genes: JJMMAK_10000

12. D-glucuronate aldose-ketose-isomerase, EC 5.3.1.12
   Glucuronate <-> D-Fructuronate  (cytosol)
   Genes: JJMMAK_14040

13. L-Arabitol:NADP+ 1-oxidoreductase, EC 1.1.1.21
   NADP + L-Lyxitol <-> NADPH + H+ + L-Arabinose  (cytosol)
   Genes: JJMMAK_04695

14. D-mannonate hydro-lyase, EC 4.2.1.8
   D-Mannonate -> H2O + 2-keto-3-deoxygluconate  (cytosol)
   Genes: JJMMAK_10005

15. L-lyxose aldose-ketose-isomerase, EC 5.3.1.-
   L-Lyxulose <-> L-Lyxose  (cytosol)
   Genes: JJMMAK_06120

Genes: JJMMAK_06375, JJMMAK_16000, JJMMAK_08035, JJMMAK_12100, JJMMAK_08030, JJMMAK_12095, JJMMAK_14040, JJMMAK_14325, JJMMAK_06125, JJMMAK_14330, JJMMAK_10000, JJMMAK_04695, JJMMAK_10005, JJMMAK_06120

Subsystem: Pentose and glucuronate interconversions